One subsystem of AGORA2 Prevotella copri ERR1022397, a genome-scale metabolic model of Prevotella copri ERR1022397, version 2.01: 11 reactions and 12 genes.
Reactions are grouped by the subsystem they have in other AGORA2 strains.

1. adenylsuccinate lyase, EC 4.3.2.2
   N6-(1,2-Dicarboxyethyl)-AMP <-> AMP + Fumarate  (cytoplasm)
   Genes: ERR1022397.contigs.RAST.CDS.1625

2. adenylosuccinate lyase, EC 4.3.2.2
   (S)-2-[5-Amino-1-(5-phospho-D-ribosyl)imidazole-4-carboxamido]succinate <-> 5-Amino-1-(5-Phospho-D-ribosyl)imidazole-4-carboxamide + Fumarate  (cytoplasm)
   Genes: ERR1022397.contigs.RAST.CDS.1625

3. Phosphoribosylaminoimidazolecarboxamide Formyltransferase, EC 2.1.2.3
   10-Formyltetrahydrofolate + 5-Amino-1-(5-Phospho-D-ribosyl)imidazole-4-carboxamide <-> 5-Formamido-1-(5-phospho-D-ribosyl)imidazole-4-carboxamide + 5,6,7,8-Tetrahydrofolate  (cytoplasm)
   Genes: (ERR1022397.contigs.RAST.CDS.934 or ERR1022397.contigs.RAST.CDS.1954) and (ERR1022397.contigs.RAST.CDS.934 or ERR1022397.contigs.RAST.CDS.1954)

4. IMP Cyclohydrolase, EC 2.1.2.3, 3.5.4.10
   Water + IMP <-> 5-Formamido-1-(5-phospho-D-ribosyl)imidazole-4-carboxamide  (cytoplasm)
   Genes: (ERR1022397.contigs.RAST.CDS.934 or ERR1022397.contigs.RAST.CDS.1954) and (ERR1022397.contigs.RAST.CDS.934 or ERR1022397.contigs.RAST.CDS.1954)

5. Glutamine Phosphoribosyldiphosphate Amidotransferase, EC 2.4.2.14
   L-glutamine + Water + 5-Phospho-alpha-D-ribose 1-diphosphate -> L-glutamate + Diphosphate + 5-Phospho-beta-D-ribosylamine  (cytoplasm)
   Genes: ERR1022397.contigs.RAST.CDS.754 or ERR1022397.contigs.RAST.CDS.1291 or ERR1022397.contigs.RAST.CDS.898

6. phosphoribosylglycinamide synthetase, EC 6.3.4.13
   ATP + Glycine + 5-Phospho-beta-D-ribosylamine -> ADP + N1-(5-Phospho-D-ribosyl)glycinamide + proton + hydrogenphosphate  (cytoplasm)
   Genes: ERR1022397.contigs.RAST.CDS.735

7. GAR transformylase-T, EC 2.1.2.-
   ATP + Formate + N1-(5-Phospho-D-ribosyl)glycinamide -> ADP + N2-Formyl-N1-(5-phospho-D-ribosyl)glycinamide + proton + hydrogenphosphate  (cytoplasm)
   Genes: ERR1022397.contigs.RAST.CDS.1208

8. Phosphoribosylformylglycinamidine Synthase, EC 6.3.5.3
   ATP + N2-Formyl-N1-(5-phospho-D-ribosyl)glycinamide + L-glutamine + Water -> ADP + 2-(Formamido)-N1-(5-phospho-D-ribosyl)acetamidine + L-glutamate + proton + hydrogenphosphate  (cytoplasm)
   Genes: unknown gene and ERR1022397.contigs.RAST.CDS.2904 and ERR1022397.contigs.RAST.CDS.2904

9. phosphoribosylaminoimidazole synthase, EC 6.3.3.1
   ATP + 2-(Formamido)-N1-(5-phospho-D-ribosyl)acetamidine -> ADP + 5-amino-1-(5-phospho-D-ribosyl)imidazole + 2 proton + hydrogenphosphate  (cytoplasm)
   Genes: ERR1022397.contigs.RAST.CDS.221

10. Phosphoribosylaminoimidazole carboxylase, EC 4.1.1.21
   5-amino-1-(5-phospho-D-ribosyl)imidazole + ATP + Bicarbonate -> 5-amino-1-(5-phospho-D-ribosyl)imidazole-4-carboxylate + ADP + proton + hydrogenphosphate  (cytoplasm)
   Genes: ERR1022397.contigs.RAST.CDS.2160 and unknown gene

11. phosphoribosylaminoimidazolesuccinocarboxamide synthase, EC 6.3.2.6
   5-amino-1-(5-phospho-D-ribosyl)imidazole-4-carboxylate + L-aspartate + ATP -> (S)-2-[5-Amino-1-(5-phospho-D-ribosyl)imidazole-4-carboxamido]succinate + ADP + proton + hydrogenphosphate  (cytoplasm)
   Genes: ERR1022397.contigs.RAST.CDS.224

Subsystem: Purine synthesis